CS_bin_15_pep (JianfengLiu1/Biohydrogen_GEMs_iMeta): Amino Acid Metabolism
Organism: an organism or community that the file does not name
29 reactions and 6 genes.
The model file names no subsystems; reactions are grouped by the subsystem or pathway that their identifiers have in BiGG, VMH, KEGG or MetaCyc, so a group may be only a fragment of its pathway.

reaction | equation | compartment | EC | gene rule | PMID
ACSERHS: O3-Acetyl-L-serine acetate-lyase (adding hydrogen sulfide) | O-Acetyl-L-serine + Reduced thioredoxin + Thiosulfate -> Acetate + L-Cysteine + Sulfite + Oxidized thioredoxin + H+ | cytosol | - | CS_bin_15_GM002128 | -
GLYCYSAP: Gly-Cys aminopeptidase | Gly-Cys + H2O <-> L-Cysteine + Glycine + H+ | cytosol | - | CS_bin_15_GM000122 | -
AMPEP1: Aminopeptidase | Gly asn L + H2O <-> L-Asparagine + Glycine | cytosol | - | CS_bin_15_GM000122 | -
AMPEP10: Aminopeptidase | Gly asp L + H2O <-> L-Aspartate + Glycine | cytosol | - | CS_bin_15_GM000122 | -
AMPEP13: Aminopeptidase | Ala L asp L + H2O <-> L-Alanine + L-Aspartate | cytosol | - | CS_bin_15_GM000122 | -
ALAD_L: L-alanine dehydrogenase | L-Alanine + H2O + NAD+ -> H+ + NADH + Ammonium + Pyruvate | cytosol | 1.4.1.1 | CS_bin_15_GM000737 | -
AMPEP12: Aminopeptidase | Ala-Gln + H2O <-> L-Alanine + L-Glutamine | cytosol | - | CS_bin_15_GM000122 | -
AMPEP14: Aminopeptidase | H2O + H+ + Met L ala L C8H16N2O3S <-> L-Alanine + L-Methionine | cytosol | - | CS_bin_15_GM000122 | -
AMPEP2: Aminopeptidase | Ala-L-Thr-L + H2O <-> L-Alanine + L-Threonine | cytosol | - | CS_bin_15_GM000122 | -
AMPEP4: Aminopeptidase | L-alanylglycine + H2O <-> L-Alanine + Glycine | cytosol | - | CS_bin_15_GM000122 | -
AMPEP5: Aminopeptidase | Ala L glu L + H2O <-> L-Alanine + L-Glutamate | cytosol | - | CS_bin_15_GM000122 | -
AMPEP6: Aminopeptidase | Ala-Leu + H2O <-> L-Alanine + L-Leucine | cytosol | - | CS_bin_15_GM000122 | -
AMPEP7: Aminopeptidase | Ala-His + H2O <-> L-Alanine + L-Histidine | cytosol | - | CS_bin_15_GM000122 | -
GLYLEUAP: Gly-Leu aminopeptidase | Gly-Leu + H2O <-> Glycine + L-Leucine + H+ | cytosol | - | CS_bin_15_GM000122 | -
AMPEP3: Aminopeptidase | Gly-Gln + H2O <-> L-Glutamine + Glycine | cytosol | - | CS_bin_15_GM000122 | -
AMPEP8: Aminopeptidase | Gly glu L + H2O <-> L-Glutamate + Glycine | cytosol | - | CS_bin_15_GM000122 | -
AMPEP9: Aminopeptidase | Gly-Met + H2O <-> Glycine + L-Methionine | cytosol | - | CS_bin_15_GM000122 | -
GLYPHEAP: Gly-Phe aminopeptidase | Gly-Phe + H2O <-> Glycine + L-Phenylalanine + H+ | cytosol | - | CS_bin_15_GM000122 | -
GLYTYRAP: Gly-Try aminopeptidase | Gly-Tyr + H2O <-> Glycine + L-Tyrosine + H+ | cytosol | - | CS_bin_15_GM000122 | -
AMPEP11: Aminopeptidase | Gly pro L C7H12N2O3 + H2O -> Glycine + H+ + L-Proline | cytosol | - | CS_bin_15_GM000122 | -
AMPEP16: Aminopeptidase | H2O + Lysine-glutamine-glycine tripeptide -> L-Glutamate + Glycine + L-Lysine | cytosol | - | CS_bin_15_GM000122 | -
AMPEP17: Aminopeptidase | Glycine-glycine-glutamine tripeptide + H2O -> L-Glutamine + 2 Glycine | cytosol | - | CS_bin_15_GM000122 | -
AMPEP18: Aminopeptidase | H2O + Serine-glutamine-glycine tripeptide -> L-Glutamate + Glycine + L-Serine | cytosol | - | CS_bin_15_GM000122 | -
CSPMDDH: Carboxyspermidine dehydrogenase | L-Aspartate 4-semialdehyde + H+ + NADPH + Putrescine -> Carboxyspermidine + H2O + NADP+ | cytosol | 1.5.1.43 | - | -
CSPMDDC: Carboxynorspermidine decarboxylase | Carboxyspermidine + H+ -> CO2 + Spermidine | cytosol | 4.1.1.96 | CS_bin_15_GM000111 | -
DHQS_2: 3-dehydroquinate synthase | 2-Dehydro-3-deoxy-D-arabino-heptonate 7-phosphate -> 3-Dehydroquinate + Phosphate | cytosol | - | CS_bin_15_GM000173 | -
MHPGLUT2: 5-methyltetrahydropteroyltriglutamate methyltransferase | S-Adenosyl-L-homocysteine + H+ + 5 Methyltetrahydropteroyltri L glutamate C25H36N8O12 <-> S-Adenosyl-L-methionine + Tetrahydropteroyltri L glutamate C24H34N8O12 | cytosol | - | - | -
OCBT_2: Ornithine carbamoyltransferase | Carbamoyl phosphate + Ornithine <-> L-Citrulline + H+ + Phosphate | cytosol | - | CS_bin_15_GM001808 | -
SHKK_1: Shikimate kinase | ATP + Shikimate -> ADP + Shikimate 5-phosphate + H+ | cytosol | - | - | -